Oxidative phosphorylation - Wolbachia endosymbiont of Brugia pahangi
KEGG pathway web00190
Organism: Wolbachia endosymbiont of Brugia pahangi (Prokaryotes > Bacteria > Alphaproteobacteria > Wolbachia)
Derived from the reference map by orthology, which does not show that the pathway is active here.
Class: Metabolism > Energy metabolism

## Reactions
Succinate + Quinone => Fumarate + Hydroquinone. Quinone + Succinate <=> Hydroquinone + Fumarate (R02164, EC 1.3.5.1). Catalysed by succinate dehydrogenase flavoprotein subunit: sdhA (WBP_0288); succinate dehydrogenase iron-sulfur subunit: WBP_0691; succinate dehydrogenase cytochrome b subunit: sdhC (WBP_0230); succinate dehydrogenase membrane anchor subunit: sdhD (WBP_0231).
Ubiquinone + NADH + H+ => Ubiquinol + NAD+. Ubiquinone + NADH + H+ + 4 H+ <=> Ubiquinol + NAD+ + 4 H+ (R11945, EC 7.1.1.2). Catalysed by NADH-quinone oxidoreductase subunit A: WBP_0610; NADH-quinone oxidoreductase subunit B: WBP_0609; NADH-quinone oxidoreductase subunit C: nuoC (WBP_0608); NADH-quinone oxidoreductase subunit D: nuoD (WBP_0948); NADH-quinone oxidoreductase subunit E: nuoE (WBP_0082); NADH-quinone oxidoreductase subunit F: nuoF (WBP_0250); NADH-quinone oxidoreductase subunit G: nuoG (WBP_0387); NADH-quinone oxidoreductase subunit H: WBP_0388; NADH-quinone oxidoreductase subunit I: WBP_0254; NADH-quinone oxidoreductase subunit J: WBP_0726; NADH-quinone oxidoreductase subunit K: WBP_0725; NADH-quinone oxidoreductase subunit L: WBP_0724; NADH-quinone oxidoreductase subunit M: WBP_0723; NADH-quinone oxidoreductase subunit N: WBP_0722.

## Other genes on the map
petA (WBP_0358): ubiquinol-cytochrome c reductase, iron-sulfur subunit [K00411; EC 7.1.1.8]
WBP_1012: cytochrome b family protein [K00412]
WBP_1011: cytochrome C1 family protein [K00413]
cyoE (WBP_0463): protoheme IX farnesyltransferase [K02257; EC 2.5.1.141]
WBP_0818: cytochrome c oxidase subunit III family protein [K02276; EC 7.1.1.9]
ctaD (WBP_0462): cytochrome c oxidase, subunit I [K02274; EC 7.1.1.9]
coxB (WBP_0461): cytochrome c oxidase, subunit II [K02275; EC 7.1.1.9]
WBP_0224: cytochrome c oxidase assembly CtaG/Cox11 family protein [K02258]
WBP_0279: cytochrome oxidase assembly family protein [K02259; EC 1.17.99.9]
WBP_0944: cytochrome c family protein [K08738]
atpA (WBP_0454): ATP synthase F1, alpha subunit [K02111; EC 7.1.2.2, 7.2.2.1]
atpD (WBP_0807): ATP synthase F1, beta subunit [K02112; EC 7.1.2.2, 7.2.2.1]
atpG (WBP_0832): ATP synthase F1, gamma subunit [K02115]
atpH (WBP_0453): ATP synthase F1, delta subunit [K02113]
WBP_0806: ATP synthase, Delta/Epsilon chain, beta-sandwich domain protein [K02114]
atpB (WBP_0270): ATP synthase F0, A subunit [K02108]
WBP_0272: ATP synthase 8 family protein [K02109]
WBP_0273: ATP synthase B/B' CF family protein [K02109]
WBP_0271: ATP synthase subunit C family protein [K02110]
ppa (WBP_0100): inorganic pyrophosphatase [K01507; EC 3.6.1.1]

## Modules complete in this genome
NADH:quinone oxidoreductase, prokaryotes (M00144)
Succinate dehydrogenase, prokaryotes (M00149)
Cytochrome bc1 complex respiratory unit (M00151)
Cytochrome c oxidase, prokaryotes (M00155)
F-type ATPase, prokaryotes and chloroplasts (M00157)
